ketogenesis in an organism that the file does not name
Subsystem of halo_metacyc_kegg (Halo-GEM), a genome-scale metabolic model of an organism that the file does not name. It holds 3 reactions and 5 genes.

reaction | equation | compartment | EC | gene rule | PMID
hydroxymethylglutaryl-CoA lyase | (S)-3-hydroxy-3-methylglutaryl-CoA -> acetoacetate + acetyl-CoA | system | 4.1.3.4 | TD01GL002206 | -
3-hydroxybutyrate dehydrogenase type 2 | (R)-3-hydroxybutanoate + NAD+ <-> acetoacetate + NADH + H+ | system | 1.1.1.30 | TD01GL001906 | -
acetyl-CoA C-acetyltransferase;acetyl-CoA acetyltransferase;acetoacetyl-CoA beta-ketothiolase;acetoacetyl-CoA thiolase | 2 acetyl-CoA <-> acetoacetyl-CoA + coenzyme A | system | 2.3.1.16, 2.3.1.9 | TD01GL000367 or TD01GL001300 or TD01GL001318 | -